One subsystem of KBase model GCF_000204645.1, a genome-scale metabolic model of Alicycliphilus denitrificans K601: 19 reactions and 29 genes.
The model file names no subsystems; reactions are grouped by the subsystem or pathway that their identifiers have in BiGG, VMH, KEGG or MetaCyc, so a group may be only a fragment of its pathway.

1. (R)-Glycerate:NAD+ oxidoreductase, EC 1.1.1.60
   NAD + Glycerate <-> NADH + H+ + Tartronate semialdehyde  (cytosol)
   Genes: ALIDE2_RS02235 and ALIDE2_RS06755

2. hydroxypyruvate aldose-ketose-isomerase, EC 5.3.1.22
   Hydroxypyruvate <-> Tartronate semialdehyde  (cytosol)
   Genes: ALIDE2_RS11470 and ALIDE2_RS06750

3. (R)-Glycerate:NADP+ oxidoreductase, EC 1.1.1.60
   NADP + Glycerate <-> NADPH + H+ + Tartronate semialdehyde  (cytosol)
   Genes: ALIDE2_RS02235 and ALIDE2_RS06755

4. isocitrate glyoxylate-lyase (succinate-forming), EC 4.1.3.1
   Isocitrate <-> Succinate + Glyoxalate  (cytosol)
   Genes: ALIDE2_RS05315 and ALIDE2_RS14070

5. Glycolate:NADP+ oxidoreductase, EC 1.1.1.26, 1.1.1.79
   NADP + Glycolate <-> NADPH + Glyoxalate + H+  (cytosol)
   Genes: ALIDE2_RS16230 and ALIDE2_RS09920 and ALIDE2_RS12810

6. Glycolate:NAD+ oxidoreductase, EC 1.1.1.26, 1.1.1.29, 1.1.99.14
   NAD + Glycolate <-> NADH + Glyoxalate + H+  (cytosol)
   Genes: ALIDE2_RS16230 and ALIDE2_RS09920 and ALIDE2_RS12810

7. aldehyde dehydrogenase (glyoxylate, NAD)
   H2O + NAD + Glyoxalate <-> NADH + 2 H+ + Oxalate  (cytosol)
   Genes: ALIDE2_RS01490 and ALIDE2_RS07695 and ALIDE2_RS05930 and ALIDE2_RS15600 and ALIDE2_RS07670 and ALIDE2_RS22150 and ALIDE2_RS07690

8. glyoxylate carboxy-lyase (dimerizing; tartronate-semialdehyde-forming), EC 4.1.1.47
   2 Glyoxalate + H+ -> CO2 + Tartronate semialdehyde  (cytosol)
   Genes: ALIDE2_RS06745

9. 4-hydroxy-2-oxoglutarate glyoxylate-lyase (pyruvate-forming), EC 4.1.3.16, 4.1.3.42
   4-Hydroxy-2-oxoglutarate <-> Pyruvate + Glyoxalate  (cytosol)
   Genes: ALIDE2_RS14960

10. (3S)-3-carboxy-3-hydroxypropanoyl-CoA glyoxylate-lyase (acetyl-CoA-forming), EC 4.1.3.24
   Malyl-CoA <-> Acetyl-CoA + Glyoxalate  (cytosol)
   Genes: ALIDE2_RS02400

11. (R)-3-Hydroxybutanoyl-CoA:NADP+ oxidoreductase, EC 1.1.1.36
   NADP + (R)-3-Hydroxybutanoyl-CoA <-> NADPH + H+ + Acetoacetyl-CoA  (cytosol)
   Genes: ALIDE2_RS08600 and ALIDE2_RS12245

12. hydrogen-peroxide:hydrogen-peroxide oxidoreductase, EC 1.11.1.21, 1.11.1.6
   2 H2O2 -> 2 H2O + O2  (cytosol)
   Genes: ALIDE2_RS08280

13. tartrate dehydrogenase, EC 1.1.1.93
   NAD + Tartrate <-> NADH + H+ + Oxaloglycolate  (cytosol)
   Genes: ALIDE2_RS08565 and ALIDE2_RS06710

14. meso-Tartaric acid:NAD+ oxidoreductase, EC 1.1.1.93
   NAD + meso-Tartrate <-> NADH + H+ + Oxaloglycolate  (cytosol)
   Genes: ALIDE2_RS08565 and ALIDE2_RS06710

15. 10-Formyltetrahydrofolate amidohydrolase, EC 3.5.1.10
   H2O + 10-Formyltetrahydrofolate -> Formate + H+ + Tetrahydrofolate  (cytosol)
   Genes: ALIDE2_RS02285

16. Formate:NAD+ oxidoreductase, EC 1.17.1.9, 1.2.1.2
   NAD + Formate -> NADH + CO2  (cytosol)
   Genes: ALIDE2_RS02390 or ALIDE2_RS05280

17. 2-Phosphoglycolate phosphohydrolase, EC 3.1.3.18
   H2O + 2-Phosphoglycolate -> Phosphate + Glycolate  (cytosol)
   Genes: ALIDE2_RS21795

18. Glycolate:oxygen 2-oxidoreductase, EC 1.1.3.15
   O2 + Glycolate -> H2O2 + Glyoxalate  (cytosol)
   Genes: ALIDE2_RS02275

19. glycolaldehyde:NAD+ oxidoreductase, EC 1.2.1.21
   H2O + NAD + Glycolaldehyde -> NADH + 2 H+ + Glycolate  (cytosol)

Subsystem: Glyoxylate and dicarboxylate metabolism